Galactose metabolism in Helicobacter pylori HUP B14
Subsystem of AGORA2 Helicobacter pylori HUP B14, a genome-scale metabolic model of Helicobacter pylori HUP B14, version 2.01. It holds 4 reactions and 8 genes.
Reactions are grouped by the subsystem they have in other AGORA2 strains.

- 2-Dehydro-3-deoxy-D-galactonate 6-phosphate <=> Glyceraldehyde 3-phosphate + Pyruvate in the cytoplasm. 2-dehydro-3-deoxy-6-phosphogalactonate aldolase (EC 4.1.2.21), encoded by WP_000850872.1 or HPB14_RS07220 or HPB14_RS02625.
- D-Glucose 1-phosphate + H+ + UTP <=> Diphosphate + UDPglucose in the cytoplasm. UTP-Glucose-1-Phosphate Uridylyltransferase (EC 2.7.7.9), encoded by HPB14_RS03440 or WP_000591481.1.
- UDPglucose <=> UDP-D-galactose(2-) in the cytoplasm. UDPglucose 4-Epimerase (EC 5.1.3.2), encoded by HPB14_RS05120 or WP_001196419.1.
- 1,4-Lactone + H2O <=> 4-Hydroxyacid + H+ in the cytoplasm. 1,4-Lactone hydroxyacylhydrolase, encoded by WP_000173972.1.